blankName (saracardoso/Metabolic_Models): Cysteine and methionine metabolism
Organism: Homo sapiens
40 reactions and 39 genes.

- H2O + SAH -> adenosine + homocysteine in the cytosol. MAR03877 (EC 3.3.1.1), encoded by AHCY or AHCYL2 or AHCYL1. PMID 8093102. Closed in the default model.
- homocysteine + serine -> H2O + L-cystathionine in the cytosol. MAR03879 (EC 4.2.1.22), encoded by CBS. PMID 681363.
- H2O + L-cystathionine -> 2-oxobutyrate + cysteine + H+ + NH3 in the cytosol. MAR03881 (EC 4.4.1.1), encoded by CTH. PMID 10212249, 629532. Closed in the default model.
- AKG + cysteine <-> glutamate + mercaptopyruvate in the cytosol. MAR03912 (EC 2.6.1.1, 2.6.1.3), encoded by GOT1 or GOT2. PMID 7426616, 7719646.
- 4-methylthio-2-oxobutanoic acid + glutamate -> AKG + methionine in the cytosol. MAR05391 (EC 2.6.1.5), encoded by TAT. Closed in the default model.
- 3-sulfopyruvate + glutamate <-> AKG + L-cysteate in the cytosol. MAR08066 (EC 2.6.1.1, 2.6.1.3), encoded by GOT1 or GOT2.
- ATP + H2O + methionine -> Pi + PPi + SAM in the cytosol. MAR03875 (EC 2.5.1.6), encoded by MAT2B or MAT1A or MAT2A. PMID 7213623. Closed in the default model.
- H2O + methionine + O2 -> 4-methylthio-2-oxobutanoic acid + H+ + H2O2 + NH3 in the cytosol. MAR05390 (EC 1.4.3.2), encoded by IL4I1. Closed in the default model.
- methionine + pyruvate -> alanine + 4-Methyl-Thio-Oxo-Butyrate in the cytosol. Methionine Transaminase (EC 3.1.1.3), no gene assigned. PMID 1770796, 3689352, 7848263, 619045. Closed in the default model.
- H+ + 4-Methyl-Thio-Oxo-Butyrate -> CO2 + 3-Methyl-Thio-Propionate in the cytosol. Methionine Decarboxylase (EC 3.1.1.3), no gene assigned. PMID 100496, 619045. Closed in the default model.
- H+ + mercaptopyruvate + sulfite -> H2S2O3 + pyruvate in the cytosol. MAR03928 (EC 2.8.1.2), encoded by MPST or TST. PMID 1953758, 851908. Closed in the default model.
- cysteine + H2O <-> H+ + H2S + NH4+ + pyruvate in the cytosol. L-Cysteine L-Homocysteine-Lyase (Deaminating) (EC 4.4.1.1), encoded by CTH. PMID 10212249, 629532.
- H+ + H2S + serine -> cysteine + H2O in the cytosol. MAR04323 (EC 4.2.1.22), encoded by CBS. PMID 681363. Closed in the default model.
- cystine + H+ + NADH <-> 2 cysteine + NAD+ in the cytosol. MAR03996 (EC 1.8.1.6), no gene assigned.
- cysteine + H2O -> 2 H+ + H2S + NH3 + pyruvate in the cytosol. MAR04302 (EC 4.4.1.1, 4.4.1.8), encoded by CTH. PMID 10212249, 629532. Closed in the default model.
- 3-mercaptolactate + cysteine + NAD+ -> 3-mercaptolactate-cysteine-disulfide + H+ + NADH in the cytosol. MAR08685, no gene assigned. Closed in the default model.
- cysteine + H+ + sulfite -> S-Sulfo-L-Cysteine in the cytosol. Formation of Sulfocysteine, no gene assigned. PMID 2621485. Closed in the default model.
- mercaptopyruvate + sulfite -> pyruvate + thiosulfate in the cytosol. MAR06515 (EC 2.8.1.2), encoded by MPST or TST.
- hydrogen-cyanide + mercaptopyruvate -> H+ + pyruvate + thiocyanate in the cytosol. MAR06518 (EC 2.8.1.2), encoded by MPST or TST.
- 5-methyl-THF + homocysteine -> H+ + methionine + THF in the cytosol. MAR03917 (EC 2.1.1.13), encoded by MTR. PMID 7961628, 9013615.
- H2O + homocysteine-thiolactone <-> H+ + homocysteine in the cytosol. MAR03920 (EC 3.1.1.2), encoded by PON1 or PON3 or PON2. PMID 12234471, 11226414.
- 2 GSH + L-Homocystine <-> GSSG + 2 homocysteine in the cytosol. Formation of Homocystine, no gene assigned. PMID 6808450, 24302617.
- H2O + N-acetylmethionine -> acetate + methionine in the cytosol. MAR03919 (EC 3.5.1.14), encoded by ABHD14A-ACY1 or ACY1. PMID 9518469. Closed in the default model.
- cystine + H+ + NADPH -> 2 cysteine + NADP+ in the cytosol. MAR03995 (EC 1.8.1.9), encoded by ATG9B or TXNRD2 or TXNRD3 or TXNRD1. PMID 18042542. Closed in the default model.
- PAPS + thioredoxin -> 2 H+ + oxidized thioredoxin + PAP + sulfite in the cytosol. MAR05381, encoded by SULT1A3.
- methylthioribose-1p -> S-methyl-5-thio-D-ribulose-1-phosphate in the cytosol. MAR05385 (EC 5.3.1.23), encoded by MRI1.
- S-methyl-5-thio-D-ribulose-1-phosphate -> 2,3-diketo-5-methylthiopentyl-1-phosphate + H2O in the cytosol. MAR05386 (EC 4.2.1.109), encoded by APIP.
- 2,3-diketo-5-methylthiopentyl-1-phosphate + H2O -> 1,2-dihydroxy-5-(methylthio)pent-1-en-3-one + Pi in the cytosol. Acireductone Synthase (EC 3.1.3.77), encoded by ENOPH1. PMID 21749716.
- 1,2-dihydroxy-5-(methylthio)pent-1-en-3-one + O2 -> 4-methylthio-2-oxobutanoic acid + formate + 2 H+ in the cytosol. Acireductone Dixoygenase 1 (EC 1.13.11.54), encoded by ADI1. PMID 21749716.
- CoA + H+ + N-acetylmethionine -> acetyl-CoA + methionine in the mitochondria. MAR05418 (EC 2.3.1.1), encoded by NAGS. PMID 12594532, 12459178. Closed in the default model.
- CoA + H+ + N-acetyl-L-cysteine <-> acetyl-CoA + cysteine in the mitochondria. MAR05419 (EC 2.3.1.1), encoded by NAGS. PMID 8898873, 7126172.
- 3-mercaptolactate + NAD+ -> H+ + mercaptopyruvate + NADH in the cytosol. MAR06519 (EC 1.1.1.27), encoded by LDHB or UEVLD or LDHC or LDHAL6A or LDHAL6B. Closed in the default model.
- hydrogen-cyanide + thiosulfate -> H+ + sulfite + thiocyanate in the mitochondria. MAR06520 (EC 2.8.1.1), encoded by MPST or TST. PMID 1953758, 9070219. Closed in the default model.
- H2O + O2 + sulfite -> H2O2 + sulfate in the mitochondria. MAR04189 (EC 1.8.3.1), encoded by SUOX. PMID 12763039, 16475804, 17459792. Closed in the default model.
- dehydroalanine + NADPH + PAPS -> L-cysteate + NADP+ + PAP in the cytosol. MAR08062, encoded by SULT1A3.
- (S)-3-sulfolactate + NAD+ <-> 3-sulfopyruvate + H+ + NADH in the cytosol. MAR08068 (EC 1.1.1.37), encoded by MDH1 or MDH1B.
- (S)-3-sulfolactate + NAD+ <-> 3-sulfopyruvate + H+ + NADH in the mitochondria. MAR08069 (EC 1.1.1.37), encoded by MDH2.
- 3-sulfopyruvate + glutamate <-> AKG + L-cysteate in the mitochondria. MAR08067 (EC 2.6.1.1, 2.6.1.3), encoded by GOT2.
- cystine + 2 GSH -> 2 cysteine + GSSG in the cytosol. MAR08682, no gene assigned. Closed in the default model.
- O2 + 2 hypotaurine -> 2 taurine in the extracellular. Hypotaurine Oxidase, Extracellular, no gene assigned. Closed in the default model.

Genes: MAT2B, MAT1A, MAT2A, AHCY, AHCYL2, AHCYL1, CBS, CTH, GOT1, GOT2, MTR, ABHD14A-ACY1, ACY1, PON1, PON3, PON2, MPST, TST, ATG9B, TXNRD2, TXNRD3, TXNRD1, SUOX, SULT1A3, MRI1, APIP, ENOPH1, ADI1, IL4I1, TAT, NAGS, LDHB, UEVLD, LDHC, LDHAL6A, LDHAL6B, MDH1, MDH1B, MDH2